One subsystem of AGORA2 Escherichia coli 2780750, a genome-scale metabolic model of Escherichia coli 2780750, version 2.01: 5 reactions and 3 genes.

reaction | equation | compartment | EC | gene rule | PMID
GD1b synthase | CMP-N-acetyl-beta-neuraminate(2-) + ganglioside GM1 <=> CMP + GD1b + proton | cytosol | - | WP_000347235.1 or EC2780750_RS02820 | -
GD2 synthase | N-Acetyl-D-galactosaminyl-1,4-beta-N-acetylneuraminyl-2,3-alpha-D- galactosyl-1,4-beta-D-glucosylceramide + CMP-N-acetyl-beta-neuraminate(2-) <=> CMP + GD2 + proton | cytosol | - | EC2780750_RS02820 or WP_000347235.1 | -
GQ1 synthase | CMP-N-acetyl-beta-neuraminate(2-) + GT1a <=> CMP + GQ1 + proton | cytosol | - | EC2780750_RS02820 or WP_000347235.1 | -
GT1b synthase | CMP-N-acetyl-beta-neuraminate(2-) + N-acetylneuraminosyl-D-galactosyl-N-acetyl-D-galactosaminyl-(N-acetylneuraminosyl)-D-galactosyl-D-glucosylceramide dianion <=> CMP + GT1b + proton | cytosol | - | WP_000347235.1 or EC2780750_RS02820 | -
Sialidase, Cytosol (Neu2) | GT1b + Water => N-acetylneuraminate + GD1b | cytosol | - | WP_000871517.1 | -

Genes: WP_000347235.1, EC2780750_RS02820, WP_000871517.1

Subsystem: O-glycan degradation